Pathway: Folate biosynthesis - Natrarchaeobaculum sulfurireducens AArc1
KEGG pathway nan00790
Organism: Natrarchaeobaculum sulfurireducens AArc1 (Prokaryotes > Archaea > Methanobacteriota > Natrarchaeobaculum)
Projected from a reference pathway through KEGG orthologs, so not all of it need apply to this organism.
Class: Metabolism > Metabolism of cofactors and vitamins

Molybdenum cofactor biosynthesis, GTP => molybdenum cofactor (module M00880, complete in this genome):
1) GTP => (8S)-3',8-Cyclo-7,8-dihydroguanosine 5'-triphosphate. GTP + S-Adenosyl-L-methionine + Reduced acceptor <=> (8S)-3',8-Cyclo-7,8-dihydroguanosine 5'-triphosphate + 5'-Deoxyadenosine + L-Methionine + Acceptor (R09394, EC 4.1.99.22). Catalysed by GTP 3',8-cyclase: AArc1_1604.
2) (8S)-3',8-Cyclo-7,8-dihydroguanosine 5'-triphosphate => Precursor Z. (8S)-3',8-Cyclo-7,8-dihydroguanosine 5'-triphosphate + H2O <=> Precursor Z + Diphosphate (R11372, EC 4.6.1.17). Catalysed by cyclic pyranopterin monophosphate synthase: AArc1_1496.
3) Precursor Z => Molybdopterin. Precursor Z + 2 Thiocarboxy-[sulfur-carrier protein] <=> Molybdopterin + 2 Sulfur-carrier protein (R09395, EC 2.8.1.12). Catalysed by molybdopterin synthase catalytic subunit: AArc1_0400.
4) Molybdopterin => Adenylated molybdopterin. ATP + Molybdopterin <=> Diphosphate + Adenylated molybdopterin (R09726, EC 2.7.7.75). Catalysed by molybdopterin adenylyltransferase: AArc1_0133, AArc1_2959.
5) Adenylated molybdopterin => Molybdoenzyme molybdenum cofactor. Adenylated molybdopterin + Molybdate <=> Molybdoenzyme molybdenum cofactor + AMP + H2O (R09735, EC 2.10.1.1). Catalysed by molybdopterin molybdotransferase: AArc1_0580, AArc1_0625.

Further reactions:
* 7,8-Dihydroneopterin => 6-(Hydroxymethyl)-7,8-dihydropterin. 7,8-Dihydroneopterin <=> Glycolaldehyde + 6-(Hydroxymethyl)-7,8-dihydropterin (R03504, EC 4.1.2.25). Catalysed by dihydroneopterin aldolase: AArc1_0156.
* 6-(Hydroxymethyl)-7,8-dihydropterin => 6-Hydroxymethyl-7,8-dihydropterin diphosphate. ATP + 6-(Hydroxymethyl)-7,8-dihydropterin <=> AMP + 6-Hydroxymethyl-7,8-dihydropterin diphosphate (R03503, EC 2.7.6.3). Catalysed by 2-amino-4-hydroxy-6-hydroxymethyldihydropteridine diphosphokinase: AArc1_1755.
* 6-(Hydroxymethyl)-7,8-dihydropterin => Dihydropteroate. 6-(Hydroxymethyl)-7,8-dihydropterin + 4-Aminobenzoate <=> Dihydropteroate + H2O (R03066, EC 2.5.1.15). Catalysed by dihydropteroate synthase: AArc1_1756; dihydrofolate synthase / dihydropteroate synthase: AArc1_0506, AArc1_2091.
* 6-Hydroxymethyl-7,8-dihydropterin diphosphate => Dihydropteroate. 6-Hydroxymethyl-7,8-dihydropterin diphosphate + 4-Aminobenzoate <=> Diphosphate + Dihydropteroate (R03067, EC 2.5.1.15). Catalysed by dihydropteroate synthase: AArc1_1756; dihydrofolate synthase / dihydropteroate synthase: AArc1_0506, AArc1_2091.
* Dihydropteroate => Dihydrofolate. ATP + Dihydropteroate + L-Glutamate <=> ADP + Orthophosphate + Dihydrofolate (R02237, EC 6.3.2.12). Catalysed by dihydrofolate synthase / dihydropteroate synthase: AArc1_0506, AArc1_2091.
* Dihydrofolate <=> Tetrahydrofolate. Tetrahydrofolate + NAD+ <=> Dihydrofolate + NADH + H+ (R00936, EC 1.5.1.3). Catalysed by dihydrofolate reductase: AArc1_1956.
* Dihydrofolate <=> Tetrahydrofolate. Tetrahydrofolate + NADP+ <=> Dihydrofolate + NADPH + H+ (R00939, EC 1.5.1.3). Catalysed by dihydrofolate reductase: AArc1_1956.
* 7,8-Dihydroneopterin 3'-triphosphate => 6-Carboxy-5,6,7,8-tetrahydropterin. 7,8-Dihydroneopterin 3'-triphosphate + H2O <=> 6-Carboxy-5,6,7,8-tetrahydropterin + Acetaldehyde + Triphosphate (R09959, EC 4.1.2.50). Catalysed by 6-pyruvoyltetrahydropterin/6-carboxytetrahydropterin synthase: AArc1_0448, AArc1_2515.
* 6-Carboxy-5,6,7,8-tetrahydropterin => 7-Carboxy-7-carbaguanine. 6-Carboxy-5,6,7,8-tetrahydropterin <=> 7-Carboxy-7-carbaguanine + Ammonia (R10002, EC 4.3.99.3). Catalysed by 7-carboxy-7-deazaguanine synthase: AArc1_2514.
* 7-Carboxy-7-carbaguanine => 7-Cyano-7-carbaguanine. 2 ATP + Ammonia + 7-Carboxy-7-carbaguanine <=> 2 AMP + 2 Diphosphate + 7-Cyano-7-carbaguanine (R09978, EC 6.3.4.20). Catalysed by 7-cyano-7-deazaguanine synthase: AArc1_2513.
* 7,8-Dihydroneopterin 3'-triphosphate => 6-Pyruvoyltetrahydropterin. 7,8-Dihydroneopterin 3'-triphosphate <=> 6-Pyruvoyltetrahydropterin + Triphosphate (R04286, EC 4.2.3.12). Catalysed by 6-pyruvoyltetrahydropterin/6-carboxytetrahydropterin synthase: AArc1_0448, AArc1_2515.
* GTP => 7,8-Dihydroneopterin 2',3'-cyclic phosphate. GTP + H2O <=> 7,8-Dihydroneopterin 2',3'-cyclic phosphate + Formate + Diphosphate (R10348, EC 3.5.4.39). Catalysed by GTP cyclohydrolase IV: AArc1_3030.
* Dihydrofolate <=> Folate. Dihydrofolate + NAD+ <=> Folate + NADH + H+ (R02235, EC 1.5.1.3). Catalysed by dihydrofolate reductase: AArc1_1956.
* Folate => Tetrahydrofolate. Tetrahydrofolate + 2 NAD+ <=> Folate + 2 NADH + 2 H+ (R00937, EC 1.5.1.3). Catalysed by dihydrofolate reductase: AArc1_1956.
* Folate => Tetrahydrofolate. Tetrahydrofolate + 2 NADP+ <=> Folate + 2 NADPH + 2 H+ (R00940, EC 1.5.1.3). Catalysed by dihydrofolate reductase: AArc1_1956.
* Dihydrofolate <=> Folate. Dihydrofolate + NADP+ <=> Folate + NADPH + H+ (R02236, EC 1.5.1.3). Catalysed by dihydrofolate reductase: AArc1_1956.
* 4a-Hydroxytetrahydrobiopterin => Dihydrobiopterin. 4a-Hydroxytetrahydrobiopterin <=> Dihydrobiopterin + H2O (R04734, EC 4.2.1.96). Catalysed by 4a-hydroxytetrahydrobiopterin dehydratase: AArc1_0677, AArc1_2628.
* 7,8-Dihydrobiopterin => Tetrahydrobiopterin. Tetrahydrobiopterin + NADP+ <=> 7,8-Dihydrobiopterin + NADPH + H+ (R11765, EC 1.5.1.3). Catalysed by dihydrofolate reductase: AArc1_1956.
* Molybdoenzyme molybdenum cofactor => Guanylyl molybdenum cofactor. Molybdoenzyme molybdenum cofactor + GTP <=> Guanylyl molybdenum cofactor + Diphosphate (R11581, EC 2.7.7.77). Catalysed by molybdenum cofactor guanylyltransferase: AArc1_1466, AArc1_2107.
* 5-Phospho-alpha-D-ribose 1-diphosphate + 4-Hydroxybenzoate => 4-(beta-D-Ribofuranosyl)phenol 5'-phosphate. 5-Phospho-alpha-D-ribose 1-diphosphate + 4-Hydroxybenzoate <=> 4-(beta-D-Ribofuranosyl)phenol 5'-phosphate + CO2 + Diphosphate (R11102, EC 2.4.2.54). Catalysed by beta-ribofuranosylaminobenzene 5'-phosphate synthase: AArc1_1469.

Modules complete in this genome:
* Molybdenum cofactor biosynthesis, GTP => molybdenum cofactor (M00880)
